AGORA2 Escherichia coli KTE126: Glycerophospholipid metabolism (part 1 of 2)
Organism: Escherichia coli KTE126
206 reactions and 75 genes.

1. 2-Acyl-1-(1-alkenyl)-sn-glycero-3-phosphate hydrolase
   2-Acyl-1-(1-Alkenyl)-Sn-Glycero-3-Phosphate + Water <=> 1-Alkenyl-2-acylglycerol + 2 proton + hydrogenphosphate  (cytosol)
   Genes: WP_001298457.1

2. CDPcholine:1-alkenyl-2-acylglycerol cholinephosphotransferase
   1-Alkenyl-2-acylglycerol + CDPcholine <=> Choline plasmalogen + CMP + proton  (cytosol)
   Genes: WP_001553134.1

3. Acetyl-CoA:1-alkyl-sn-glycero-3-phosphate 2-O-acetyltransferase
   1-alkyl-sn-glycerol 3-phosphate(1-) + Acetyl-CoA + proton <=> 2-Acetyl-1-alkyl-sn-glycero-3-phosphate + Coenzyme A  (cytosol)
   Genes: A1YC_RS09355 or WP_000989436.1

4. 14-methyl-hexa-decanoyl-ACP[acyl-carrier-protein] transferase, EC 2.3.1.180
   14-methyl-hexa-decanoyl-ACP + Coenzyme A <=> acyl carrier protein + fa12coa,Anteiso-C17:0 CoA Anteisoheptadecanoyl-CoA  (cytosol)
   Genes: A1YC_RS12140 or WP_001552767.1
   MetaNetX MNXR53361

5. 2-methylbutanoyl-CoA[acyl-carrier-protein] transferase, EC 2.3.1.180
   2-methylbutanoyl-CoA(4-) + acyl carrier protein <=> 2-methylbutanoyl-ACP,2-methylbutyryl-ACP + Coenzyme A  (cytosol)
   Genes: WP_001552767.1 or A1YC_RS12140
   MetaNetX MNXR53357

6. 12-methyl-tetra-decanoyl-ACP[acyl-carrier-protein] transferase, EC 2.3.1.180
   12-methyl-tetra-decanoyl-ACP + Coenzyme A <=> acyl carrier protein + fa4coa,Anteiso-C15:0 CoA Anteisopentadecanoyl-CoA  (cytosol)
   Genes: A1YC_RS12140 or WP_001552767.1
   MetaNetX MNXR53360

7. 2-methylpropionyl-CoA[acyl-carrier-protein] transferase, EC 2.3.1.180
   acyl carrier protein + isobutyryl-CoA(4-) <=> 2-methylpropionyl-ACP,isobutyryl-ACP + Coenzyme A  (cytosol)
   Genes: A1YC_RS12140 or WP_001552767.1
   MetaNetX MNXR53359

8. 14-methyl-pentadecanoyl-ACP[acyl-carrier-protein] transferase, EC 2.3.1.180
   14-methyl-pentadecanoyl-ACP + Coenzyme A <=> acyl carrier protein + fa6coa,Iso-C16:0 CoA Isohexadecanoyl-CoA  (cytosol)
   Genes: A1YC_RS12140 or WP_001552767.1
   MetaNetX MNXR53365

9. 15-methyl-hexa-decanoyl-ACP[acyl-carrier-protein] transferase, EC 2.3.1.180
   15-methyl-hexa-decanoyl-ACP + Coenzyme A <=> acyl carrier protein + fa11coa, Iso-C17:0 CoA Isoheptadecanoyl-CoA  (cytosol)
   Genes: A1YC_RS12140 or WP_001552767.1
   MetaNetX MNXR53363

10. 13-methyl-tetra-decanoyl-ACP[acyl-carrier-protein] transferase, EC 2.3.1.180
   13-methyl-tetra-decanoyl-ACP + Coenzyme A <=> acyl carrier protein + fa3coa,Iso-C15:0 CoA Isopentadecanoyl-CoA  (cytosol)
   Genes: A1YC_RS12140 or WP_001552767.1
   MetaNetX MNXR53362

11. 12-methyl-tridecanoyl-ACP[acyl-carrier-protein] transferase, EC 2.3.1.180
   12-methyl-tridecanoyl-ACP + Coenzyme A <=> acyl carrier protein + fa1coa,Iso-C14:0 CoA Isotetradecanoyl-CoA  (cytosol)
   Genes: WP_001552767.1 or A1YC_RS12140
   MetaNetX MNXR53364

12. 3-methylbutanoyl-CoA[acyl-carrier-protein] transferase, EC 2.3.1.180
   acyl carrier protein + Isovaleryl-CoA <=> 3-methylbutanoyl-ACP,isovaleryl-ACP + Coenzyme A  (cytosol)
   Genes: A1YC_RS12140 or WP_001552767.1
   MetaNetX MNXR53358

13. hexadecanoyl-ACP[acyl-carrier-protein] transferase, EC 2.3.1.180
   Coenzyme A + Palmitoyl-ACP (n-C16:0ACP) <=> acyl carrier protein + Palmitoyl-CoA (n-C16:0CoA)  (cytosol)
   Genes: A1YC_RS12140 or WP_001552767.1
   MetaNetX MNXR78083

14. stearyl-ACP[acyl-carrier-protein] transferase, EC 2.3.1.180
   Coenzyme A + Octadecanoyl-ACP (n-C18:0ACP) <=> acyl carrier protein + Stearoyl-CoA (n-C18:0CoA)  (cytosol)
   Genes: WP_001552767.1 or A1YC_RS12140
   MetaNetX MNXR53368

15. tetradecanoyl-ACP[acyl-carrier-protein] transferase, EC 2.3.1.180
   Coenzyme A + Myristoyl-ACP (n-C14:0ACP) <=> acyl carrier protein + Tetradecanoyl-CoA (n-C14:0CoA)  (cytosol)
   Genes: A1YC_RS12140 or WP_001552767.1
   MetaNetX MNXR53366

16. myristoyl-1-acylglycerol-3-phosphate O-acyltransferase, EC 2.3.1.51
   1-tetradecanoyl-sn-glycerol 3-phosphate + Tetradecanoyl-CoA (n-C14:0CoA) => Coenzyme A + 1,2-ditetradecanoyl-sn-glycerol 3-phosphate  (cytosol)
   Genes: WP_000965712.1 or A1YC_RS18705
   MetaNetX MNXR94333

17. CDP-diacylglycerol synthetase (n-C14:0), EC 2.7.7.41
   CTP + proton + 1,2-ditetradecanoyl-sn-glycerol 3-phosphate => CDP-1,2-ditetradecanoylglycerol + Diphosphate  (cytosol)
   Genes: A1YC_RS10615 or A1YC_RS20415 or WP_000922441.1
   MetaNetX MNXR82152

18. CDP-Diacylglycerol pyrophostatase (n-C14:0), EC 3.6.1.26
   CDP-1,2-ditetradecanoylglycerol + Water => CMP + 2 proton + 1,2-ditetradecanoyl-sn-glycerol 3-phosphate  (cytosol)
   Genes: A1YC_RS00995 or WP_001298413.1
   MetaNetX MNXR81884

19. Phosphatidylglycerol synthase (n-C14:0), EC 2.7.8.5
   CDP-1,2-ditetradecanoylglycerol + Glycerol 3-phosphate => CMP + proton + Phosphatidylglycerophosphate (ditetradecanoyl, n-C14:0)  (cytosol)
   Genes: A1YC_RS08295 or WP_001160187.1 or A1YC_RS10620
   MetaNetX MNXR69693

20. phosphatidylglycerol phosphate phosphatase (n-C14:0), EC 3.1.3.27
   Water + Phosphatidylglycerophosphate (ditetradecanoyl, n-C14:0) => Phosphatidylglycerol (ditetradecanoyl, n-C14:0) + hydrogenphosphate  (cytosol)
   Genes: (WP_000154044.1 or A1YC_RS15550) or (WP_001552833.1 or A1YC_RS11005)
   MetaNetX MNXR94243

21. myristoyl-cardiolipin synthase, EC 2.7.8.-
   2 Phosphatidylglycerol (ditetradecanoyl, n-C14:0) <=> cardiolipin (tetratetradecanoyl, n-C14:0) + Glycerol  (cytosol)
   Genes: A1YC_RS13985 or A1YC_RS11155
   MetaNetX MNXR94338

22. palmitoyl-cardiolipin synthase, EC 2.7.8.-
   2 Phosphatidylglycerol (dihexadecanoyl, n-C16:0) <=> cardiolipin (tetrahexadecanoyl, n-C16:0) + Glycerol  (cytosol)
   Genes: A1YC_RS13985 or A1YC_RS11155
   MetaNetX MNXR80553

23. stearoyl-cardiolipin synthase, EC 2.7.8.-
   2 Phosphatidylglycerol (dioctadecanoyl, n-C18:0) <=> cardiolipin (tetraoctadecanoyl, n-C18:0) + Glycerol  (cytosol)
   Genes: A1YC_RS13985 or A1YC_RS11155
   MetaNetX MNXR80555

24. anteisopentadecanoyl-cardiolipin synthase, EC 2.7.8.-
   2 Phosphatidylglycerol (12-methyl-tetradecanoyl, anteiso-C15) <=> cardiolipin (12-methyl-tetradecanoyl, anteiso-C15) + Glycerol  (cytosol)
   Genes: A1YC_RS11155 or A1YC_RS13985
   MetaNetX MNXR80560

25. anteisoheptadecanoyl-cardiolipin synthase, EC 2.7.8.-
   2 Phosphatidylglycerol (14-methyl-hexadecanoyl, anteiso-C17) <=> cardiolipin (14-methyl-hexadecanoyl, anteiso-C17) + Glycerol  (cytosol)
   Genes: A1YC_RS13985 or A1YC_RS11155
   MetaNetX MNXR80557

26. isotetradecanoyl-cardiolipin synthase, EC 2.7.8.-
   2 Phosphatidylglycerol (12-methyltridecanoyl, iso-C14) <=> cardiolipin (12-methyl-tridecanoyl, iso-C14) + Glycerol  (cytosol)
   Genes: A1YC_RS13985 or A1YC_RS11155
   MetaNetX MNXR80558

27. isopentadecanoyl-cardiolipin synthase, EC 2.7.8.-
   2 Phosphatidylglycerol (13-methyltetradecanoyl, iso-C15) <=> cardiolipin (13-methyl-tetradecanoyl, iso-C15) + Glycerol  (cytosol)
   Genes: A1YC_RS11155 or A1YC_RS13985
   MetaNetX MNXR80559

28. isohexadecanoyl-cardiolipin synthase, EC 2.7.8.-
   2 Phosphatidylglycerol (14-methylpentadecanoyl, iso-C16) <=> cardiolipin (14-methyl-pentadecanoyl, iso-C16) + Glycerol  (cytosol)
   Genes: A1YC_RS13985 or A1YC_RS11155
   MetaNetX MNXR80561

29. isoheptadecanoyl-cardiolipin synthase, EC 2.7.8.-
   2 Phosphatidylglycerol (15-methyl-hexadecanoyl, iso-C17) <=> cardiolipin (15-methyl-hexadecanoyl, iso-C17) + Glycerol  (cytosol)
   Genes: A1YC_RS11155 or A1YC_RS13985
   MetaNetX MNXR80556

30. Glycerol dehydrogenase, EC 1.1.1.6
   Glycerol + Nicotinamide adenine dinucleotide => glycerone + proton + Nicotinamide adenine dinucleotide - reduced  (cytosol)
   Genes: (A1YC_RS00825 or A1YC_RS14815 or WP_000374004.1 or WP_001552333.1 or A1YC_RS21680) or (A1YC_RS21680 or WP_000374004.1 or A1YC_RS14815 or WP_001552333.1 or A1YC_RS00825)
   MetaNetX MNXR69172

31. Glycerol Kinase, EC 2.7.1.30
   ATP + Glycerol => ADP + Glycerol 3-phosphate + proton  (cytosol)
   Genes: WP_000136804.1 or A1YC_RS00955
   Rhea 21647; KEGG R00847; MetaNetX MNXR100348

32. glycerol-3-phosphate acyltransferase (C12:0), EC 2.3.1.15
   Dodecanoyl-ACP (n-C12:0ACP) + Glycerol 3-phosphate => 1-acyl-sn-glycerol 3-phosphate(2-) + acyl carrier protein  (cytosol)
   Genes: (A1YC_RS00315 or WP_001272796.1) or (A1YC_RS12150 and A1YC_RS18945)
   MetaNetX MNXR55513

33. 1-tetradecanoyl-sn-glycerol 3-phosphate O-acyltransferase (n-C12:0), EC 2.3.1.51
   1-acyl-sn-glycerol 3-phosphate(2-) + Dodecanoyl-ACP (n-C12:0ACP) => acyl carrier protein + 1,2-didodecanoyl-sn-glycerol 3-phosphate  (cytosol)
   Genes: A1YC_RS18705 or WP_000965712.1
   MetaNetX MNXR68311

34. CDP-diacylglycerol synthetase (n-C12:0), EC 2.7.7.41
   CTP + proton + 1,2-didodecanoyl-sn-glycerol 3-phosphate => CDP-1,2-didodecanoylglycerol + Diphosphate  (cytosol)
   Genes: A1YC_RS20415 or WP_000922441.1 or A1YC_RS10615
   MetaNetX MNXR68647

35. CDP-Diacylglycerol pyrophostatase (n-C12:0), EC 3.6.1.26
   CDP-1,2-didodecanoylglycerol + Water => CMP + 2 proton + 1,2-didodecanoyl-sn-glycerol 3-phosphate  (cytosol)
   Genes: WP_001298413.1 or A1YC_RS00995
   MetaNetX MNXR68488

36. Phosphatidylglycerol synthase (n-C12:0), EC 2.7.8.5
   CDP-1,2-didodecanoylglycerol + Glycerol 3-phosphate => CMP + proton + Phosphatidylglycerophosphate (didodecanoyl, n-C12:0)  (cytosol)
   Genes: WP_001160187.1 or A1YC_RS08295 or A1YC_RS10620
   MetaNetX MNXR69692

37. phosphatidylglycerol phosphate phosphatase (n-C14:0), EC 3.1.3.27
   Water + Phosphatidylglycerophosphate (didodecanoyl, n-C12:0) => Phosphatidylglycerol (didodecanoyl, n-C12:0) + hydrogenphosphate  (cytosol)
   Genes: (WP_000154044.1 or A1YC_RS15550) or (A1YC_RS11005 or WP_001552833.1)
   MetaNetX MNXR69680

38. Phosphatidylserine syntase (n-C12:0), EC 2.7.8.8
   CDP-1,2-didodecanoylglycerol + L-serine => CMP + proton + phosphatidylserine (didodecanoyl, n-C12:0)  (cytosol)
   Genes: A1YC_RS04900
   MetaNetX MNXR69812

39. Phosphatidylserine decarboxylase (n-C12:0), EC 4.1.1.65
   proton + phosphatidylserine (didodecanoyl, n-C12:0) => Carbon dioxide + phosphatidylethanolamine (didodecanoyl, n-C12:0)  (cytosol)
   Genes: A1YC_RS22460
   MetaNetX MNXR84034

40. Lysophospholipase L1 (2-acylglycerophosphotidate, n-C12:0), EC 3.1.1.5
   1-acyl-sn-glycerol 3-phosphate(2-) + Water => laurate + Glycerol 3-phosphate + proton  (cytosol)
   Genes: WP_000487654.1 or A1YC_RS01535
   MetaNetX MNXR3269

41. glycerol-3-phosphate acyltransferase (C14:0), EC 2.3.1.15
   Glycerol 3-phosphate + Myristoyl-ACP (n-C14:0ACP) => 1-tetradecanoyl-sn-glycerol 3-phosphate + acyl carrier protein  (cytosol)
   Genes: (WP_001272796.1 or A1YC_RS00315) or (A1YC_RS18945 and A1YC_RS12150)
   MetaNetX MNXR69065

42. 1-tetradecanoyl-sn-glycerol 3-phosphate O-acyltransferase (n-C14:0), EC 2.3.1.51
   1-tetradecanoyl-sn-glycerol 3-phosphate + Myristoyl-ACP (n-C14:0ACP) => acyl carrier protein + 1,2-ditetradecanoyl-sn-glycerol 3-phosphate  (cytosol)
   Genes: WP_000965712.1 or A1YC_RS18705
   MetaNetX MNXR81582

43. Lysophospholipase L1 (2-acylglycerophosphotidate, n-C14:0), EC 3.1.1.5
   1-tetradecanoyl-sn-glycerol 3-phosphate + Water => Glycerol 3-phosphate + proton + tetradecanoate (n-C14:0)  (cytosol)
   Genes: A1YC_RS01535 or WP_000487654.1
   MetaNetX MNXR3270

44. glycerol-3-phosphate acyltransferase (C14:1), EC 2.3.1.15
   Glycerol 3-phosphate + cis-tetradec-7-enoyl-[acyl-carrier protein] (n-C14:1) => 1-tetradec-7-enoyl-sn-glycerol 3-phosphate + acyl carrier protein  (cytosol)
   Genes: (A1YC_RS00315 or WP_001272796.1) or (A1YC_RS18945 and A1YC_RS12150)
   MetaNetX MNXR69066

45. 1-tetradec-7-enoyl-sn-glycerol 3-phosphate O-acyltransferase (n-C14:1), EC 2.3.1.51
   1-tetradec-7-enoyl-sn-glycerol 3-phosphate + cis-tetradec-7-enoyl-[acyl-carrier protein] (n-C14:1) => acyl carrier protein + 1,2-ditetradec-7-enoyl-sn-glycerol 3-phosphate  (cytosol)
   Genes: A1YC_RS18705 or WP_000965712.1
   MetaNetX MNXR68313

46. CDP-diacylglycerol synthetase (n-C14:1), EC 2.7.7.41
   CTP + proton + 1,2-ditetradec-7-enoyl-sn-glycerol 3-phosphate => CDP-1,2-ditetradec-7-enoylglycerol + Diphosphate  (cytosol)
   Genes: WP_000922441.1 or A1YC_RS20415 or A1YC_RS10615
   MetaNetX MNXR68649

47. CDP-Diacylglycerol pyrophostatase (n-C14:1), EC 3.6.1.26
   CDP-1,2-ditetradec-7-enoylglycerol + Water => CMP + 2 proton + 1,2-ditetradec-7-enoyl-sn-glycerol 3-phosphate  (cytosol)
   Genes: A1YC_RS00995 or WP_001298413.1
   MetaNetX MNXR68490

48. Phosphatidylglycerol synthase (n-C14:1), EC 2.7.8.5
   CDP-1,2-ditetradec-7-enoylglycerol + Glycerol 3-phosphate => CMP + proton + Phosphatidylglycerophosphate (ditetradec-7-enoyl, n-C14:1)  (cytosol)
   Genes: A1YC_RS10620 or A1YC_RS08295 or WP_001160187.1
   MetaNetX MNXR69694

49. phosphatidylglycerol phosphate phosphatase (n-C14:1), EC 3.1.3.27
   Water + Phosphatidylglycerophosphate (ditetradec-7-enoyl, n-C14:1) => Phosphatidylglycerol (ditetradec-7-enoyl, n-C14:1) + hydrogenphosphate  (cytosol)
   Genes: (A1YC_RS15550 or WP_000154044.1) or (A1YC_RS11005 or WP_001552833.1)
   MetaNetX MNXR94244

50. Phosphatidylserine syntase (n-C14:1), EC 2.7.8.8
   CDP-1,2-ditetradec-7-enoylglycerol + L-serine => CMP + proton + phosphatidylserine (ditetradec-7-enoyl, n-C14:1)  (cytosol)
   Genes: A1YC_RS04900
   MetaNetX MNXR69814

51. Phosphatidylserine decarboxylase (n-C14:1), EC 4.1.1.65
   proton + phosphatidylserine (ditetradec-7-enoyl, n-C14:1) => Carbon dioxide + phosphatidylethanolamine (ditetradec-7-enoyl, n-C14:1)  (cytosol)
   Genes: A1YC_RS22460
   MetaNetX MNXR94266

52. Lysophospholipase L1 (2-acylglycerophosphotidate, n-C14:1), EC 3.1.1.5
   1-tetradec-7-enoyl-sn-glycerol 3-phosphate + Water => Glycerol 3-phosphate + proton + tetradecenoate (n-C14:1)  (cytosol)
   Genes: WP_000487654.1 or A1YC_RS01535
   MetaNetX MNXR69333

53. glycerol-3-phosphate acyltransferase (C16:0), EC 2.3.1.15
   Glycerol 3-phosphate + Palmitoyl-ACP (n-C16:0ACP) => 1-hexadecanoyl-sn-glycerol 3-phosphate + acyl carrier protein  (cytosol)
   Genes: (WP_001272796.1 or A1YC_RS00315) or (A1YC_RS18945 and A1YC_RS12150)
   MetaNetX MNXR69067

54. palmitoyl-1-acylglycerol-3-phosphate O-acyltransferase, EC 2.3.1.51
   1-hexadecanoyl-sn-glycerol 3-phosphate + Palmitoyl-CoA (n-C16:0CoA) => Coenzyme A + 1,2-dihexadecanoyl-sn-glycerol 3-phosphate  (cytosol)
   Genes: WP_000965712.1 or A1YC_RS18705
   MetaNetX MNXR94332

55. CDP-diacylglycerol synthetase (n-C16:0), EC 2.7.7.41
   CTP + proton + 1,2-dihexadecanoyl-sn-glycerol 3-phosphate => CDP-1,2-dihexadecanoylglycerol + Diphosphate  (cytosol)
   Genes: WP_000922441.1 or A1YC_RS20415 or A1YC_RS10615
   MetaNetX MNXR82153

56. CDP-Diacylglycerol pyrophostatase (n-C16:0), EC 3.6.1.26
   CDP-1,2-dihexadecanoylglycerol + Water => CMP + 2 proton + 1,2-dihexadecanoyl-sn-glycerol 3-phosphate  (cytosol)
   Genes: WP_001298413.1 or A1YC_RS00995
   MetaNetX MNXR81885

57. Phosphatidylglycerol synthase (n-C16:0), EC 2.7.8.5
   CDP-1,2-dihexadecanoylglycerol + Glycerol 3-phosphate => CMP + proton + Phosphatidylglycerophosphate (dihexadecanoyl, n-C16:0)  (cytosol)
   Genes: A1YC_RS10620 or A1YC_RS08295 or WP_001160187.1
   MetaNetX MNXR69695

58. phosphatidylglycerol phosphate phosphatase (n-C16:0), EC 3.1.3.27
   Water + Phosphatidylglycerophosphate (dihexadecanoyl, n-C16:0) => Phosphatidylglycerol (dihexadecanoyl, n-C16:0) + hydrogenphosphate  (cytosol)
   Genes: (A1YC_RS15550 or WP_000154044.1) or (WP_001552833.1 or A1YC_RS11005)
   MetaNetX MNXR69683

59. Phosphatidylserine syntase (n-C16:0), EC 2.7.8.8
   CDP-1,2-dihexadecanoylglycerol + L-serine => CMP + proton + phosphatidylserine (dihexadecanoyl, n-C16:0)  (cytosol)
   Genes: A1YC_RS04900
   MetaNetX MNXR69815

60. Phosphatidylserine decarboxylase (n-C16:0), EC 4.1.1.65
   proton + phosphatidylserine (dihexadecanoyl, n-C16:0) => Carbon dioxide + phosphatidylethanolamine (dihexadecanoyl, n-C16:0)  (cytosol)
   Genes: A1YC_RS22460
   MetaNetX MNXR69804

61. 1-hexadecanoyl-sn-glycerol 3-phosphate O-acyltransferase (n-C16:0), EC 2.3.1.51
   1-hexadecanoyl-sn-glycerol 3-phosphate + Palmitoyl-ACP (n-C16:0ACP) => acyl carrier protein + 1,2-dihexadecanoyl-sn-glycerol 3-phosphate  (cytosol)
   Genes: WP_000965712.1 or A1YC_RS18705
   MetaNetX MNXR81583

62. Lysophospholipase L1 (2-acylglycerophosphotidate, n-C16:0), EC 3.1.1.5
   1-hexadecanoyl-sn-glycerol 3-phosphate + Water => Glycerol 3-phosphate + proton + Hexadecanoate (n-C16:0)  (cytosol)
   Genes: WP_000487654.1 or A1YC_RS01535
   MetaNetX MNXR69334

63. glycerol-3-phosphate acyltransferase (C16:1), EC 2.3.1.15
   Glycerol 3-phosphate + cis-hexadec-9-enoyl-[acyl-carrier protein] (n-C16:1) => 1-hexadec-9-enoyl-sn-glycerol 3-phosphate + acyl carrier protein  (cytosol)
   Genes: (A1YC_RS00315 or WP_001272796.1) or (A1YC_RS18945 and A1YC_RS12150)
   MetaNetX MNXR82925

64. 1-hexadec-7-enoyl-sn-glycerol 3-phosphate O-acyltransferase (n-C16:1), EC 2.3.1.51
   1-hexadec-9-enoyl-sn-glycerol 3-phosphate + cis-hexadec-9-enoyl-[acyl-carrier protein] (n-C16:1) => acyl carrier protein + 1,2-dihexadec-9-enoyl-sn-glycerol 3-phosphate  (cytosol)
   Genes: A1YC_RS18705 or WP_000965712.1
   MetaNetX MNXR81585

65. CDP-diacylglycerol synthetase (n-C16:1), EC 2.7.7.41
   CTP + proton + 1,2-dihexadec-9-enoyl-sn-glycerol 3-phosphate => CDP-1,2-dihexadec-9-enoylglycerol + Diphosphate  (cytosol)
   Genes: A1YC_RS10615 or A1YC_RS20415 or WP_000922441.1
   MetaNetX MNXR68652

66. CDP-Diacylglycerol pyrophostatase (n-C16:1), EC 3.6.1.26
   CDP-1,2-dihexadec-9-enoylglycerol + Water => CMP + 2 proton + 1,2-dihexadec-9-enoyl-sn-glycerol 3-phosphate  (cytosol)
   Genes: A1YC_RS00995 or WP_001298413.1
   MetaNetX MNXR68493

67. Phosphatidylglycerol synthase (n-C16:1), EC 2.7.8.5
   CDP-1,2-dihexadec-9-enoylglycerol + Glycerol 3-phosphate => CMP + proton + Phosphatidylglycerophosphate (dihexadec-9-enoyl, n-C16:1)  (cytosol)
   Genes: A1YC_RS10620 or WP_001160187.1 or A1YC_RS08295
   MetaNetX MNXR69697

68. phosphatidylglycerol phosphate phosphatase (n-C16:1), EC 3.1.3.27
   Water + Phosphatidylglycerophosphate (dihexadec-9-enoyl, n-C16:1) => Phosphatidylglycerol (dihexadec-9-enoyl, n-C16:1) + hydrogenphosphate  (cytosol)
   Genes: (WP_000154044.1 or A1YC_RS15550) or (A1YC_RS11005 or WP_001552833.1)
   MetaNetX MNXR69685

69. Phosphatidylserine syntase (n-C16:1), EC 2.7.8.8
   CDP-1,2-dihexadec-9-enoylglycerol + L-serine => CMP + proton + phosphatidylserine (dihexadec-9-enoyl, n-C16:1)  (cytosol)
   Genes: A1YC_RS04900
   MetaNetX MNXR69816

70. Phosphatidylserine decarboxylase (n-C16:1), EC 4.1.1.65
   proton + phosphatidylserine (dihexadec-9-enoyl, n-C16:1) => Carbon dioxide + phosphatidylethanolamine (dihexadec-9enoyl, n-C16:1)  (cytosol)
   Genes: A1YC_RS22460
   MetaNetX MNXR84036

71. Lysophospholipase L1 (2-acylglycerophosphotidate, n-C16:1), EC 3.1.1.5
   1-hexadec-9-enoyl-sn-glycerol 3-phosphate + Water => Glycerol 3-phosphate + proton + Hexadecenoate (n-C16:1)  (cytosol)
   Genes: A1YC_RS01535 or WP_000487654.1
   MetaNetX MNXR80380

72. glycerol-3-phosphate acyltransferase (C18:0), EC 2.3.1.15
   Glycerol 3-phosphate + Octadecanoyl-ACP (n-C18:0ACP) => 1-octadecanoyl-sn-glycerol 3-phosphate + acyl carrier protein  (cytosol)
   Genes: (WP_001272796.1 or A1YC_RS00315) or (A1YC_RS18945 and A1YC_RS12150)
   MetaNetX MNXR82926

73. stearoyl-1-acylglycerol-3-phosphate O-acyltransferase, EC 2.3.1.51
   1-octadecanoyl-sn-glycerol 3-phosphate + Stearoyl-CoA (n-C18:0CoA) => Coenzyme A + 1,2-dioctadecanoyl-sn-glycerol 3-phosphate  (cytosol)
   Genes: A1YC_RS18705 or WP_000965712.1
   MetaNetX MNXR94334

74. CDP-diacylglycerol synthetase (n-C18:0), EC 2.7.7.41
   CTP + proton + 1,2-dioctadecanoyl-sn-glycerol 3-phosphate => CDP-1,2-dioctadecanoylglycerol + Diphosphate  (cytosol)
   Genes: A1YC_RS20415 or WP_000922441.1 or A1YC_RS10615
   MetaNetX MNXR82154

75. CDP-Diacylglycerol pyrophostatase (n-C18:0), EC 3.6.1.26
   CDP-1,2-dioctadecanoylglycerol + Water => CMP + 2 proton + 1,2-dioctadecanoyl-sn-glycerol 3-phosphate  (cytosol)
   Genes: WP_001298413.1 or A1YC_RS00995
   MetaNetX MNXR81886

76. Phosphatidylglycerol synthase (n-C18:0), EC 2.7.8.5
   CDP-1,2-dioctadecanoylglycerol + Glycerol 3-phosphate => CMP + proton + Phosphatidylglycerophosphate (dioctadecanoyl, n-C18:0)  (cytosol)
   Genes: A1YC_RS08295 or WP_001160187.1 or A1YC_RS10620
   MetaNetX MNXR69698

77. phosphatidylglycerol phosphate phosphatase (n-C18:0), EC 3.1.3.27
   Water + Phosphatidylglycerophosphate (dioctadecanoyl, n-C18:0) => Phosphatidylglycerol (dioctadecanoyl, n-C18:0) + hydrogenphosphate  (cytosol)
   Genes: (A1YC_RS15550 or WP_000154044.1) or (A1YC_RS11005 or WP_001552833.1)
   MetaNetX MNXR69686

78. Phosphatidylserine syntase (n-C18:0), EC 2.7.8.8
   CDP-1,2-dioctadecanoylglycerol + L-serine => CMP + proton + phosphatidylserine (dioctadecanoyl, n-C18:0)  (cytosol)
   Genes: A1YC_RS04900
   MetaNetX MNXR69817

79. Phosphatidylserine decarboxylase (n-C18:0), EC 4.1.1.65
   proton + phosphatidylserine (dioctadecanoyl, n-C18:0) => Carbon dioxide + phosphatidylethanolamine (dioctadecanoyl, n-C18:0)  (cytosol)
   Genes: A1YC_RS22460
   MetaNetX MNXR69806

80. 1-octadecanoyl-sn-glycerol 3-phosphate O-acyltransferase (n-C18:0), EC 2.3.1.51
   1-octadecanoyl-sn-glycerol 3-phosphate + Octadecanoyl-ACP (n-C18:0ACP) => acyl carrier protein + 1,2-dioctadecanoyl-sn-glycerol 3-phosphate  (cytosol)
   Genes: A1YC_RS18705 or WP_000965712.1
   MetaNetX MNXR81586

81. Lysophospholipase L1 (2-acylglycerophosphotidate, n-C18:0), EC 3.1.1.5
   1-octadecanoyl-sn-glycerol 3-phosphate + Water => Glycerol 3-phosphate + proton + octadecanoate (n-C18:0)  (cytosol)
   Genes: A1YC_RS01535 or WP_000487654.1
   MetaNetX MNXR69336

82. glycerol-3-phosphate acyltransferase (C18:1), EC 2.3.1.15
   Glycerol 3-phosphate + cis-octadec-11-enoyl-[acyl-carrier protein] (n-C18:1) => 1-octadec-11-enoyl-sn-glycerol 3-phosphate + acyl carrier protein  (cytosol)
   Genes: (A1YC_RS00315 or WP_001272796.1) or (A1YC_RS18945 and A1YC_RS12150)
   MetaNetX MNXR82928

83. 1-octadec-7-enoyl-sn-glycerol 3-phosphate O-acyltransferase (n-C18:1), EC 2.3.1.51
   1-octadec-11-enoyl-sn-glycerol 3-phosphate + cis-octadec-11-enoyl-[acyl-carrier protein] (n-C18:1) => acyl carrier protein + 1,2-dioctadec-11-enoyl-sn-glycerol 3-phosphate  (cytosol)
   Genes: A1YC_RS18705 or WP_000965712.1
   MetaNetX MNXR81588

84. CDP-diacylglycerol synthetase (n-C18:1), EC 2.7.7.41
   CTP + proton + 1,2-dioctadec-11-enoyl-sn-glycerol 3-phosphate => CDP-1,2-dioctadec-11-enoylglycerol + Diphosphate  (cytosol)
   Genes: A1YC_RS20415 or WP_000922441.1 or A1YC_RS10615
   MetaNetX MNXR68654

85. CDP-Diacylglycerol pyrophostatase (n-C18:1), EC 3.6.1.26
   CDP-1,2-dioctadec-11-enoylglycerol + Water => CMP + 2 proton + 1,2-dioctadec-11-enoyl-sn-glycerol 3-phosphate  (cytosol)
   Genes: WP_001298413.1 or A1YC_RS00995
   MetaNetX MNXR68495

86. Phosphatidylglycerol synthase (n-C18:1), EC 2.7.8.5
   CDP-1,2-dioctadec-11-enoylglycerol + Glycerol 3-phosphate => CMP + proton + Phosphatidylglycerophosphate (dioctadec-11-enoyl, n-C18:1)  (cytosol)
   Genes: A1YC_RS08295 or WP_001160187.1 or A1YC_RS10620
   MetaNetX MNXR69699

87. phosphatidylglycerol phosphate phosphatase (n-C18:1), EC 3.1.3.27
   Water + Phosphatidylglycerophosphate (dioctadec-11-enoyl, n-C18:1) => Phosphatidylglycerol (dioctadec-11-enoyl, n-C18:1) + hydrogenphosphate  (cytosol)
   Genes: (WP_000154044.1 or A1YC_RS15550) or (WP_001552833.1 or A1YC_RS11005)
   MetaNetX MNXR69687

88. Phosphatidylserine syntase (n-C18:1), EC 2.7.8.8
   CDP-1,2-dioctadec-11-enoylglycerol + L-serine => CMP + proton + phosphatidylserine (dioctadec-11-enoyl, n-C18:1)  (cytosol)
   Genes: A1YC_RS04900
   MetaNetX MNXR69818

89. Phosphatidylserine decarboxylase (n-C18:1), EC 4.1.1.65
   proton + phosphatidylserine (dioctadec-11-enoyl, n-C18:1) => Carbon dioxide + phosphatidylethanolamine (dioctadec-11-enoyl, n-C18:1)  (cytosol)
   Genes: A1YC_RS22460
   MetaNetX MNXR69807

90. Lysophospholipase L1 (2-acylglycerophosphotidate, n-C18:1), EC 3.1.1.5
   1-octadec-11-enoyl-sn-glycerol 3-phosphate + Water => Glycerol 3-phosphate + proton + octadecenoate (n-C18:1)  (cytosol)
   Genes: A1YC_RS01535 or WP_000487654.1
   MetaNetX MNXR69337

91. anteisopentadecanoyl-glycerol-3-phosphate O-acyltransferase, EC 2.3.1.15
   fa4coa,Anteiso-C15:0 CoA Anteisopentadecanoyl-CoA + Glycerol 3-phosphate + proton => 1-anteisopentadecanoyl-sn-glycerol 3-phosphate (12-methyl-tetradecanoyl, anteiso-C15) + Coenzyme A  (cytosol)
   Genes: (WP_001272796.1 or A1YC_RS00315) or (A1YC_RS18945 and A1YC_RS12150)
   MetaNetX MNXR28666

92. anteisopentadecanoyl-1-acylglycerol-3-phosphate O-acyltransferase, EC 2.3.1.51
   1-anteisopentadecanoyl-sn-glycerol 3-phosphate (12-methyl-tetradecanoyl, anteiso-C15) + fa4coa,Anteiso-C15:0 CoA Anteisopentadecanoyl-CoA => Coenzyme A + proton + 1,2-dianteisopentadecanoyl-sn-glycerol 3-phosphate (12-methyl-tetradecanoyl, anteiso-C15)  (cytosol)
   Genes: WP_000965712.1 or A1YC_RS18705
   MetaNetX MNXR28675

93. anteisopentadecanoyl-phosphatidate cytidylyltransferase, EC 2.7.7.41
   CTP + proton + 1,2-dianteisopentadecanoyl-sn-glycerol 3-phosphate (12-methyl-tetradecanoyl, anteiso-C15) => CDP-1,2-dianteisopentadecanoylglycerol (12-methyl-tetradecanoyl, anteiso-C15) + Diphosphate  (cytosol)
   Genes: WP_000922441.1 or A1YC_RS20415 or A1YC_RS10615
   MetaNetX MNXR80505

94. anteisopentadecanoyl-CDPdiacylglycerolsn-glycerol-3-phosphate 3-phosphatidyltransferase, EC 2.7.8.5
   CDP-1,2-dianteisopentadecanoylglycerol (12-methyl-tetradecanoyl, anteiso-C15) + Glycerol 3-phosphate => CMP + proton + Phosphatidylglycerophosphate (12-methyl-tetradecanoyl, anteiso-C15)  (cytosol)
   Genes: A1YC_RS08295 or WP_001160187.1 or A1YC_RS10620
   MetaNetX MNXR28720

95. anteisopentadecanoyl-Phosphatidylglycerophosphate phosphohydrolase, EC 3.1.3.27
   Water + Phosphatidylglycerophosphate (12-methyl-tetradecanoyl, anteiso-C15) => Phosphatidylglycerol (12-methyl-tetradecanoyl, anteiso-C15) + hydrogenphosphate  (cytosol)
   Genes: (WP_000154044.1 or A1YC_RS15550) or (A1YC_RS11005 or WP_001552833.1)
   MetaNetX MNXR28726

96. anteisopentadecanoyl-CDPdiacylglycerol-serine O-phosphatidyltransferase, EC 2.7.8.8
   CDP-1,2-dianteisopentadecanoylglycerol (12-methyl-tetradecanoyl, anteiso-C15) + L-serine => CMP + proton + Phosphatidylserine (12-methyl-tetradecanoyl, anteiso-C15)  (cytosol)
   Genes: A1YC_RS04900
   MetaNetX MNXR28687

97. anteisopentadecanoyl-phosphatidylserine decarboxylase, EC 4.1.1.65
   proton + Phosphatidylserine (12-methyl-tetradecanoyl, anteiso-C15) => Carbon dioxide + Phosphatidylethanolamine (12-methyl-tetradecanoyl, anteiso-C15)  (cytosol)
   Genes: A1YC_RS22460
   MetaNetX MNXR28693

98. anteisoheptadecanoyl-glycerol-3-phosphate O-acyltransferase, EC 2.3.1.15
   fa12coa,Anteiso-C17:0 CoA Anteisoheptadecanoyl-CoA + Glycerol 3-phosphate => 1-anteisoheptadecanoyl-sn-glycerol 3-phosphate (14-methyl-hexadecanoyl, anteiso-C17) + Coenzyme A  (cytosol)
   Genes: (WP_001272796.1 or A1YC_RS00315) or (A1YC_RS12150 and A1YC_RS18945)
   MetaNetX MNXR28663

99. anteisoheptadecanoyl-1-acylglycerol-3-phosphate O-acyltransferase, EC 2.3.1.51
   1-anteisoheptadecanoyl-sn-glycerol 3-phosphate (14-methyl-hexadecanoyl, anteiso-C17) + fa12coa,Anteiso-C17:0 CoA Anteisoheptadecanoyl-CoA => Coenzyme A + 1,2-dianteisoheptadecanoyl-sn-glycerol 3-phosphate (14-methyl-hexadecanoyl, anteiso-C17)  (cytosol)
   Genes: A1YC_RS18705 or WP_000965712.1
   MetaNetX MNXR28671

100. anteisoheptadecanoyl-phosphatidate cytidylyltransferase, EC 2.7.7.41
   CTP + proton + 1,2-dianteisoheptadecanoyl-sn-glycerol 3-phosphate (14-methyl-hexadecanoyl, anteiso-C17) => CDP-1,2-dianteisoheptadecanoylglycerol (14-methyl-hexadecanoyl, anteiso-C17) + Diphosphate  (cytosol)
   Genes: A1YC_RS10615 or WP_000922441.1 or A1YC_RS20415
   MetaNetX MNXR80502

101. anteisoheptadecanoyl-CDPdiacylglycerolsn-glycerol-3-phosphate 3-phosphatidyltransferase, EC 2.7.8.5
   CDP-1,2-dianteisoheptadecanoylglycerol (14-methyl-hexadecanoyl, anteiso-C17) + Glycerol 3-phosphate => CMP + proton + Phosphatidylglycerophosphate (14-methyl-hexadecanoyl, anteiso-C17)  (cytosol)
   Genes: A1YC_RS10620 or WP_001160187.1 or A1YC_RS08295
   MetaNetX MNXR28717

102. anteisoheptadecanoyl-Phosphatidylglycerophosphate phosphohydrolase, EC 3.1.3.27
   Water + Phosphatidylglycerophosphate (14-methyl-hexadecanoyl, anteiso-C17) => Phosphatidylglycerol (14-methyl-hexadecanoyl, anteiso-C17) + hydrogenphosphate  (cytosol)
   Genes: (WP_000154044.1 or A1YC_RS15550) or (WP_001552833.1 or A1YC_RS11005)
   MetaNetX MNXR28723

103. anteisoheptadecanoyl-CDPdiacylglycerol-serine O-phosphatidyltransferase, EC 2.7.8.8
   CDP-1,2-dianteisoheptadecanoylglycerol (14-methyl-hexadecanoyl, anteiso-C17) + L-serine => CMP + proton + Phosphatidylserine (14-methyl-hexadecanoyl, anteiso-C17)  (cytosol)
   Genes: A1YC_RS04900
   MetaNetX MNXR28684

104. anteisoheptadecanoyl-phosphatidylserine decarboxylase, EC 4.1.1.65
   proton + Phosphatidylserine (14-methyl-hexadecanoyl, anteiso-C17) => Carbon dioxide + Phosphatidylethanolamine (14-methyl-hexadecanoyl, anteiso-C17)  (cytosol)
   Genes: A1YC_RS22460
   MetaNetX MNXR28690